# Thiamine metabolism - Wolbachia endosymbiont of Drosophila innubila
KEGG pathway weh00730
Organism: Wolbachia endosymbiont of Drosophila innubila (Prokaryotes > Bacteria > Alphaproteobacteria > Wolbachia)
Projected from a reference pathway through KEGG orthologs, so not all of it need apply to this organism.
Class: Metabolism > Metabolism of cofactors and vitamins

[Reactions]
  Thiamine => Thiamin diphosphate. ATP + Thiamine <=> AMP + Thiamin diphosphate (R00619, EC 2.7.6.2). Catalysed by thiamine pyrophosphokinase: J4T77_01260.
  Thiamin diphosphate => Thiamin triphosphate. Thiamin diphosphate + ADP <=> Thiamin triphosphate + AMP (R11319, EC 2.7.4.3). Catalysed by adenylate kinase: J4T77_02960.
  Thiamine => 4-Amino-5-hydroxymethyl-2-methylpyrimidine + 5-(2-Hydroxyethyl)-4-methylthiazole. Thiamine + H2O <=> 4-Amino-5-hydroxymethyl-2-methylpyrimidine + 5-(2-Hydroxyethyl)-4-methylthiazole + H+ (R02133, EC 3.5.99.2). Catalysed by thiaminase (transcriptional activator TenA): J4T77_00690.
  4-Amino-5-aminomethyl-2-methylpyrimidine => 4-Amino-5-hydroxymethyl-2-methylpyrimidine. 4-Amino-5-aminomethyl-2-methylpyrimidine + H2O <=> 4-Amino-5-hydroxymethyl-2-methylpyrimidine + Ammonia (R09993, EC 3.5.99.2). Catalysed by thiaminase (transcriptional activator TenA): J4T77_00690.
  [Enzyme]-cysteine + L-Cysteine => [Enzyme]-S-sulfanylcysteine. [Enzyme]-cysteine + L-Cysteine <=> [Enzyme]-S-sulfanylcysteine + L-Alanine (R07460, EC 2.8.1.7). Catalysed by cysteine desulfurase: J4T77_03555, J4T77_05425.
